Methylacidiphylum fumariolicum Pic - GEMv1.0.2 (asaldivar93/teaching_m_models): Amino Acid Metabolism
Organism: an organism or community that the file does not name
5 reactions and 5 genes.
The model file names no subsystems; reactions are grouped by the subsystem or pathway that their identifiers have in BiGG, VMH, KEGG or MetaCyc, so a group may be only a fragment of its pathway.

- L-alanine + NAD+ + H2O ⇌ ammonium + NADH + H+ + pyruvate in the cytosol. L-alanine dehydrogenase (EC 1.4.1.1), encoded by ald [KZZ20_RS07660].
- acetyl-CoA + pyruvate + H2O ⇌ CoA + (R)-citramalate + H+ in the cytosol. Citramalate synthase (EC 2.3.1.182), encoded by cimA [KZZ20_RS04035].
- H2O + citraconate ⇌ (2R,3S)-3-methylmalate in the cytosol. 3-methylmalate hydratase (EC 4.2.1.35), encoded by KZZ20_RS07030.
- L-glutamate-5-semialdehyde + NAD+ + H2O → L-glutamate + NADH + 2 H+ in the cytosol. L-glutamate γ-semialdehyde dehydrogenase (EC 1.2.1.88), encoded by putA [KZZ20_RS10140].
- L-glutamate + N-acetyl-L-ornithine → N-acetyl-L-glutamate + L-ornithine in the cytosol. Ornithine transacetylase (EC 2.3.1.35), encoded by argJ [KZZ20_RS04980].